L-lysine degradation IV in an organism or community that the file does not name
Subsystem of agita_genomic (mishakula-group/Dechloromonas_agitata_GSM), a genome-scale metabolic model of an organism or community that the file does not name. It holds 3 reactions and 2 genes.

1. succinyl-CoA:3-hydroxy-3-methylglutarate CoA-transferase, EC 2.8.3.13
   Succinyl-CoA-c0 + Meglutol <-> Succinate-c0 + HMG-CoA  (cytosol)

2. 5-Aminopentanoate:2-oxoglutarate aminotransferase, EC 2.6.1.48
   2-Oxoglutarate-c0 + 5-Aminopentanoate-c0 <-> L-Glutamate-c0 + 5-Oxopentanoate-c0  (cytosol)

3. glutarate-semialdehyde:NAD+ oxidoreductase, EC 1.2.1.20
   H2O-c0 + NAD-c0 + 5-Oxopentanoate-c0 <-> 2 H+-c0 + NADH-c0 + Glutarate-c0  (cytosol)
   Genes: NZ_KI912532_1_1338063_1336603 or NZ_KI912532_1_1972421_1970919

Genes: NZ_KI912532_1_1338063_1336603, NZ_KI912532_1_1972421_1970919